Sulfur metabolism in Acinetobacter baumannii WC A 92
Subsystem of AGORA2 Acinetobacter baumannii WC A 92, a genome-scale metabolic model of Acinetobacter baumannii WC A 92, version 2.01. It holds 8 reactions and 13 genes.

1. Adenosine phosphosulfate reductase (Menaquinol), EC 1.8.4.8
   Menaquinol 8 + Phosphoadenosine phosphosulfate => 2 H+ + Menaquinone 8 + adenosine 3,5-bismonophosphate(4-) + Sulfite  (cytosol)
   Genes: 903931.3.3188_12.peg

2. AMP,sulfite:(FAD) oxidoreductase, EC 1.8.99.2
   AMP + FAD + 2 H+ + Sulfite <=> 5-adenylyl sulfate(2-) + FADH2  (cytosol)
   Genes: ACINWCA92_RS06545 and ACINWCA92_RS06540

3. sulfite reductase (NADPH2), EC 1.8.1.2
   5 H+ + 3 NADPH + Sulfite => 3 H2O + Hydrogen sulfide + 3 NADP+  (cytosol)
   Genes: 903931.3.2801_14.peg

4. Sulfate adenyltransferase, EC 2.7.7.4
   ATP + GTP + H2O + sulfate => 5-adenylyl sulfate(2-) + GDP + phosphate + Diphosphate  (cytosol)
   Genes: ACINWCA92_RS21950 and ACINWCA92_RS21955

5. Taurine dioxygenase, EC 1.14.11.17
   2-Oxoglutarate + O2 + Taurine => Aminoacetaldehyde + CO2 + H+ + Sulfite + Succinate  (cytosol)
   Genes: ACINWCA92_RS07690

6. FMN-dependent monooxygenase taurine
   Reduced FMN + O2 + Taurine => Aminoacetaldehyde + FMN + H2O + H+ + Sulfite  (cytosol)
   Genes: ACINWCA92_RS17140 or ACINWCA92_RS09570

7. AMP,sulfite:thioredoxin-disulfide oxidoreductase(adenosine-5-phosphosulfate-forming), EC 1.8.4.10
   H2O + Phosphoadenosine phosphosulfate + Reduced thioredoxin => AMP + 2 H+ + phosphate + Sulfite + Oxidized thioredoxin  (cytosol)
   Genes: ACINWCA92_RS20445 and ACINWCA92_RS20445

8. Thioredoxin reductase (EC 1.8.1.9)
   H+ + NADPH + Oxidized thioredoxin <=> NADP+ + Reduced thioredoxin  (cytosol)
   Genes: ACINWCA92_RS11855 or ACINWCA92_RS04955 or ACINWCA92_RS16730